EMBL GEMs Anaerotignum lactatifermentans DSM 14214: Murein Biosynthesis
Organism: Anaerotignum lactatifermentans DSM 14214
10 reactions and 7 genes.
The model file names no subsystems; reactions are grouped by the subsystem or pathway that their identifiers have in BiGG, VMH, KEGG or MetaCyc, so a group may be only a fragment of its pathway.

1. Murein D,D-carboxypeptidase (murein5p3p) (periplasm), EC 3.4.16.4
   H2O + Two linked disacharide pentapeptide and tripeptide murein units (uncrosslinked, middle of chain) → D-Alanine + Two linked disacharide tetrapeptide and tripeptide murein units (uncrosslinked, middle of chain)  (periplasm)
   Genes: WP_072848555.1 or WP_072850700.1

2. Murein polymerizing transglycosylase
   2 Undecaprenyl-diphospho-N-acetylmuramoyl-(N-acetylglucosamine)-L-ala-D-glu-meso-2,6-diaminopimeloyl-D-ala-D-ala [cytosol] → 2 H+ [cytosol] + 2 Undecaprenyl diphosphate [cytosol] + Two linked disacharide pentapeptide murein units (uncrosslinked, middle of chain) [periplasm]
   Genes: WP_040917449.1 or WP_072850091.1 or WP_084730663.1

3. Murein crosslinking transpeptidase 1A:(A2pm->D-ala) (periplasm)
   Two linked disacharide pentapeptide murein units (uncrosslinked, middle of chain) → D-Alanine + Two disacharide linked murein units, pentapeptide crosslinked tetrapeptide (A2pm->D-ala) (middle of chain)  (periplasm)
   Genes: WP_040917449.1 or WP_084730528.1 or WP_084730663.1 or WP_084730751.1

4. Murein D,D-carboxypeptidase (murein5px4p) (periplasm), EC 3.4.16.4
   H2O + Two disacharide linked murein units, pentapeptide crosslinked tetrapeptide (A2pm->D-ala) (middle of chain) → D-Alanine + Two disacharide linked murein units, tetrapeptide corsslinked tetrapeptide (A2pm->D-ala) (middle of chain)  (periplasm)
   Genes: WP_072848555.1 or WP_072850700.1

5. Murein crosslinking transpeptidase 1B:(A2pm->A2pm) (periplasm)
   Two linked disacharide pentapeptide murein units (uncrosslinked, middle of chain) → D-Alanyl-D-alanine + Two disacharide linked murein units, pentapeptide corsslinked tripeptide (A2pm->A2pm) (middle of chain)  (periplasm)
   Genes: WP_040917449.1 or WP_084730663.1 or WP_084730751.1

6. Murein D,D-carboxypeptidase (murein5p5p) (periplasm), EC 3.4.16.4
   H2O + Two linked disacharide pentapeptide murein units (uncrosslinked, middle of chain) → D-Alanine + Two linked disacharide pentapeptide and tetrapeptide murein units (uncrosslinked, middle of chain)  (periplasm)
   Genes: WP_072848555.1 or WP_072850700.1

7. Murein D,D-carboxypeptidase (murein5p4p) (periplasm), EC 3.4.16.4
   H2O + Two linked disacharide pentapeptide and tetrapeptide murein units (uncrosslinked, middle of chain) → D-Alanine + Two linked disacharide tetrapeptide murein units (uncrosslinked, middle of chain)  (periplasm)
   Genes: WP_072848555.1 or WP_072850700.1

8. Murein polymerizing transglycosylase 2 (three linked units)
   Undecaprenyl-diphospho-N-acetylmuramoyl-(N-acetylglucosamine)-L-ala-D-glu-meso-2,6-diaminopimeloyl-D-ala-D-ala [cytosol] + Two linked disacharide pentapeptide murein units (uncrosslinked, middle of chain) [periplasm] → H+ [cytosol] + Undecaprenyl diphosphate [cytosol] + Three linked disacharide pentapeptide murein units (uncrosslinked, middle of chain) [periplasm]
   Genes: WP_084730663.1

9. Murein crosslinking transpeptidase 1A:(A2pm->D-ala) (periplasm)
   Three linked disacharide pentapeptide murein units (uncrosslinked, middle of chain) → 2 D-Alanine + Three disacharide linked murein units (pentapeptide crosslinked tetrapeptide (A2pm->D-ala) tetrapeptide corsslinked tetrapeptide (A2pm->D-ala)) (middle of chain)  (periplasm)
   Genes: WP_040917449.1 or WP_084730528.1 or WP_084730663.1 or WP_084730751.1

10. Murein D,D-carboxypeptidase (murein5px4px4p) (periplasm), EC 3.4.16.4
   H2O + Three disacharide linked murein units (pentapeptide crosslinked tetrapeptide (A2pm->D-ala) tetrapeptide corsslinked tetrapeptide (A2pm->D-ala)) (middle of chain) → D-Alanine + Three disacharide linked murein units (tetrapeptide crosslinked tetrapeptide (A2pm->D-ala) & tetrapeptide corsslinked tetrapeptide (A2pm->D-ala)) (middle of chain)  (periplasm)
   Genes: WP_072848555.1 or WP_072850700.1